A KEGG organism pathway
Organism: Agathobacter rectalis M104/1 (Prokaryotes > Bacteria > Clostridia > Agathobacter)
The steps and any description are KEGG's general ones. This genome's genes are matched to them by orthology.

[Reaction sequence 1]
1. L-Aspartate => Iminoaspartate. L-Aspartate + Oxygen <=> Iminoaspartate + Hydrogen peroxide (R00481, EC 1.4.3.16). Catalysed by L-aspartate oxidase: ERE_20820.
2. Iminoaspartate => Quinolinate. Quinolinate + 2 H2O + Orthophosphate <=> Iminoaspartate + Glycerone phosphate (R04292, EC 2.5.1.72). Catalysed by quinolinate synthase: ERE_20830.
3. Quinolinate => Nicotinate D-ribonucleotide. Nicotinate D-ribonucleotide + Diphosphate + CO2 <=> Quinolinate + 5-Phospho-alpha-D-ribose 1-diphosphate (R03348, EC 2.4.2.19). Catalysed by nicotinate-nucleotide pyrophosphorylase (carboxylating): ERE_20810.
4. Nicotinate D-ribonucleotide <=> Deamino-NAD+. ATP + Nicotinate D-ribonucleotide <=> Diphosphate + Deamino-NAD+ (R03005, EC 2.7.7.18). Catalysed by nicotinate-nucleotide adenylyltransferase: ERE_26300.
5. Deamino-NAD+ => NAD+. ATP + Deamino-NAD+ + Ammonia <=> AMP + Diphosphate + NAD+ (R00189, EC 6.3.1.5). Catalysed by NAD+ synthase: ERE_32650. Alternatively: ATP + Deamino-NAD+ + L-Glutamine + H2O <=> AMP + Diphosphate + NAD+ + L-Glutamate (R00257, EC 6.3.5.1). Catalysed by NAD+ synthase (glutamine-hydrolysing): ERE_06770.

[Further reactions]
  Nicotinate D-ribonucleotide <=> Nicotinate. Nicotinate D-ribonucleotide + Diphosphate + ADP + Orthophosphate <=> Nicotinate + 5-Phospho-alpha-D-ribose 1-diphosphate + ATP + H2O + H+ (R01724, EC 6.3.4.21). Catalysed by nicotinate phosphoribosyltransferase: ERE_15660.
  Nicotinate D-ribonucleoside <=> Nicotinate. Nicotinate D-ribonucleoside + Orthophosphate <=> Nicotinate + alpha-D-Ribose 1-phosphate + H+ (R02295, EC 2.4.2.1). Catalysed by purine-nucleoside phosphorylase: ERE_04910.
  Deamino-NAD+ => Nicotinate D-ribonucleotide. Deamino-NAD+ + H2O <=> AMP + Nicotinate D-ribonucleotide (R03004, EC 3.6.1.22). Catalysed by NAD+ diphosphatase: ERE_04960.
  NAD+ => Nicotinamide D-ribonucleotide. NAD+ + H2O <=> AMP + Nicotinamide D-ribonucleotide (R00103, EC 3.6.1.22). Catalysed by NAD+ diphosphatase: ERE_04960.
  Nicotinamide D-ribonucleotide <=> NAD+. ATP + Nicotinamide D-ribonucleotide <=> Diphosphate + NAD+ (R00137, EC 2.7.7.18). Catalysed by nicotinate-nucleotide adenylyltransferase: ERE_26300.
  NAD+ => NADP+. ATP + NAD+ <=> ADP + NADP+ (R00104, EC 2.7.1.23). Catalysed by NAD+ kinase: ERE_31090.
  NAD+ => Nicotinamide. NAD+ + Histone N6-acetyl-L-lysine + H2O <=> Nicotinamide + Histone-L-lysine + O-Acetyl-ADP-ribose + H+ (R10633, EC 2.3.1.286). Catalysed by NAD-dependent protein deacetylase/lipoamidase: ERE_14040, ERE_33950.
  NAD+ => Nicotinamide. NAD+ + Protein N6-acetyl-L-lysine + H2O <=> Nicotinamide + Protein lysine + O-Acetyl-ADP-ribose + H+ (R10634, EC 2.3.1.286). Catalysed by NAD-dependent protein deacetylase/lipoamidase: ERE_14040, ERE_33950.
  Nicotinamide-beta-riboside <=> Nicotinamide. Nicotinamide-beta-riboside + Orthophosphate <=> Nicotinamide + alpha-D-Ribose 1-phosphate (R02294, EC 2.4.2.1). Catalysed by purine-nucleoside phosphorylase: ERE_04910.

Name of this pathway: Nicotinate and nicotinamide metabolism - Agathobacter rectalis M104/1
KEGG pathway era00760
Class: Metabolism > Metabolism of cofactors and vitamins

[Modules complete in this genome]
  NAD biosynthesis, aspartate => quinolinate => NAD (M00115)
